# Cardiolipin Biosynthesis CL(18:1(11Z)/18:1(11Z)/18:2(9Z,12Z)/20:4(5Z,8Z,11Z,14Z)) (SMP0070458, PW071474)

Organism: Mus musculus
Category: Metabolic

## Summary
Cardiolipin (CL) is an important component of the inner mitochondrial membrane where it constitutes about 20% of the total lipid composition. It is essential for the optimal function of numerous enzymes that are involved in mitochondrial energy metabolism (Wikipedia). Cardiolipin biosynthesis occurs mainly in the mitochondria, but there also exists an alternative synthesis route for CDP-diacylglycerol that takes place in the endoplasmic reticulum. This second route may supplement this pathway. All membrane-localized enzymes are coloured dark green in the image. First, dihydroxyacetone phosphate (or glycerone phosphate) from glycolysis is used by the cytosolic enzyme glycerol-3-phosphate dehydrogenase [NAD(+)] to synthesize sn-glycerol 3-phosphate. Second, the mitochondrial outer membrane enzyme glycerol-3-phosphate acyltransferase esterifies an acyl-group to the sn-1 position of sn-glycerol 3-phosphate to form 1-acyl-sn-glycerol 3-phosphate (lysophosphatidic acid or LPA). Third, the enzyme 1-acyl-sn-glycerol-3-phosphate acyltransferase converts LPA into phosphatidic acid (PA or 1,2-diacyl-sn-glycerol 3-phosphate) by esterifying an acyl-group to the sn-2 position of the glycerol backbone. PA is then transferred to the inner mitochondrial membrane to continue cardiolipin synthesis. Fourth, magnesium-dependent phosphatidate cytidylyltransferase catalyzes the conversion of PA into CDP-diacylglycerol. Fifth, CDP-diacylglycerol--glycerol-3-phosphate 3-phosphatidyltransferase synthesizes phosphatidylglycerophosphate (PGP). Sixth, phosphatidylglycerophosphatase and protein-tyrosine phosphatase dephosphorylates PGP to form phosphatidylglycerol (PG). Last, cardiolipin synthase catalyzes the synthesis of cardiolipin by transferring a phosphatidyl group from a second CDP-diacylglycerol to PG. It requires a divalent metal cation cofactor.

## Reactions
1. NADH + Dihydroxyacetone phosphate + Hydrogen Ion => NAD + Glycerol 3-phosphate; catalyst: Glycerol-3-phosphate dehydrogenase [NAD(+)], cytoplasmic (Gpd1)
2. Glycerol 3-phosphate + cis-Vaccenoyl-CoA => Coenzyme A + LPA(18:1(11Z)/0:0); catalyst: Glycerol-3-phosphate acyltransferase 1, mitochondrial (Gpam)
3. LPA(18:1(11Z)/0:0) + cis-Vaccenoyl-CoA => Coenzyme A + PA(18:1(11Z)/18:1(11Z)); catalyst: 1-acyl-sn-glycerol-3-phosphate acyltransferase epsilon (Agpat5)
4. Transport: PA(18:1(11Z)/18:1(11Z)) [Mitochondrial Outer Membrane] => PA(18:1(11Z)/18:1(11Z)) [Mitochondrial Inner Membrane]
5. Cytidine triphosphate + PA(18:1(11Z)/18:1(11Z)) => Pyrophosphate + CDP-DG(18:1(11Z)/18:1(11Z)); catalyst: Phosphatidate cytidylyltransferase 2 (Cds2); EC 2.7.7.41
6. CDP-DG(18:1(11Z)/18:1(11Z)) + Glycerol 3-phosphate => Cytidine monophosphate + PGP(18:1(11Z)/18:1(11Z)); catalyst: CDP-diacylglycerol--glycerol-3-phosphate 3-phosphatidyltransferase, mitochondrial (Pgs1); EC 2.7.8.5
7. Water + PGP(18:1(11Z)/18:1(11Z)) => Phosphate + PG(18:1(11Z)/18:1(11Z)); catalyst: Phosphatidylglycerophosphatase and protein-tyrosine phosphatase 1 (Ptpmt1)
8. CDP-DG(18:2(9Z,12Z)/20:4(5Z,8Z,11Z,14Z)) + PG(18:1(11Z)/18:1(11Z)) => Cytidine monophosphate + CL(18:1(11Z)/18:1(11Z)/18:2(9Z,12Z)/20:4(5Z,8Z,11Z,14Z)); catalyst: Cardiolipin synthase (CMP-forming) (Crls1)

## Linked pathways
Glycolysis via Dihydroxyacetone phosphate

## Proteins
Glycerol-3-phosphate acyltransferase 1, mitochondrial (Gpam, Q61586); Phosphatidylglycerophosphatase and protein-tyrosine phosphatase 1 (Ptpmt1, Q66GT5); CDP-diacylglycerol--glycerol-3-phosphate 3-phosphatidyltransferase, mitochondrial (Pgs1, Q8BHF7); Phosphatidate cytidylyltransferase 2 (Cds2, Q99L43); 1-acyl-sn-glycerol-3-phosphate acyltransferase epsilon (Agpat5, Q9D1E8); Cardiolipin synthase (CMP-forming) (Crls1, Q80ZM8); Glycerol-3-phosphate dehydrogenase [NAD(+)], cytoplasmic (Gpd1, P13707)

## Metabolites
CDP-DG(18:1(11Z)/18:1(11Z)); CDP-DG(18:2(9Z,12Z)/20:4(5Z,8Z,11Z,14Z)); CL(18:1(11Z)/18:1(11Z)/18:2(9Z,12Z)/20:4(5Z,8Z,11Z,14Z)); Coenzyme A; Cytidine monophosphate; Cytidine triphosphate; Dihydroxyacetone phosphate; Glycerol 3-phosphate; Hydrogen Ion; LPA(18:1(11Z)/0:0); NAD; NADH; PA(18:1(11Z)/18:1(11Z)); PG(18:1(11Z)/18:1(11Z)); PGP(18:1(11Z)/18:1(11Z)); Phosphate; Pyrophosphate; Water; cis-Vaccenoyl-CoA